Citric Acid Cycle in [Clostridium] leptum DSM 753
Subsystem of Clostridium leptum DSM 753 (cgj-tang/MAMBO_MCMC_run), a genome-scale metabolic model of [Clostridium] leptum DSM 753. It holds 6 reactions and 7 genes.
The model file names no subsystems; reactions are grouped by the subsystem or pathway that their identifiers have in BiGG, VMH, KEGG or MetaCyc, so a group may be only a fragment of its pathway.

1. aconitase (ACONT), EC 4.2.1.3
   Citrate ⇌ Isocitrate  (cytosol)
   Genes: 428125.8.peg.2287

2. aconitase (half-reaction B, Isocitrate hydro-lyase) (ACONTb), EC 4.2.1.3
   cis-Aconitate + H2O ⇌ Isocitrate  (cytosol)
   Genes: 0000000.0.peg.2287

3. isocitrate dehydrogenase (NADP) (ICDHy), EC 1.1.1.42
   Isocitrate + NADP+ → 2-Oxoglutarate + CO2 + NADPH  (cytosol)
   Genes: 428125.8.peg.2286

4. aconitase (half-reaction A, Citrate hydro-lyase) (ACONTa), EC 4.2.1.3
   Citrate ⇌ cis-Aconitate + H2O  (cytosol)
   Genes: 0000000.0.peg.2287

5. fumarase (FUM), EC 4.2.1.2
   Fumarate + H2O ⇌ (S)-malate(2-)  (cytosol)
   Genes: 428125.8.peg.214 or 428125.8.peg.215

6. Oxaloacetate synthase, reversible (OAASr), EC 2.3.3.1, 2.3.3.3, 4.1.3.7
   Citrate + CoA + H+ ⇌ Acetyl-CoA + H2O + Oxaloacetate  (cytosol)
   Genes: 428125.8.peg.178 or 428125.8.peg.408

Genes: 428125.8.peg.2287, 0000000.0.peg.2287, 428125.8.peg.214, 428125.8.peg.215, 428125.8.peg.2286, 428125.8.peg.178, 428125.8.peg.408